Biosynthesis of secondary metabolites in Saccharomyces cerevisiae S288C (part 5 of 7)
Subsystem of ecYeastGEM_HiT (SysBioChalmers/workshops), a genome-scale metabolic model of Saccharomyces cerevisiae S288C. It holds 1125 reactions and 293 genes.

697. cholinephosphotransferase (1-18:0, 2-18:1), ER membrane (arm)
   diglyceride (1-18:0, 2-18:1) + CDP-choline → pmet_r_2534  (endoplasmic reticulum membrane)
   Genes: EPT1 or CPT1

698. cholinephosphotransferase (1-18:0, 2-18:1), ER membrane (No1)
   0.0046975 prot_P22140 [cytoplasm] + pmet_r_2534 [endoplasmic reticulum membrane] → H+ [endoplasmic reticulum membrane] + CMP [endoplasmic reticulum membrane] + phosphatidylcholine (1-18:0, 2-18:1) [endoplasmic reticulum membrane]
   Genes: EPT1

699. cholinephosphotransferase (1-18:0, 2-18:1), ER membrane (No2)
   0.99562 prot_P17898 [cytoplasm] + pmet_r_2534 [endoplasmic reticulum membrane] → H+ [endoplasmic reticulum membrane] + CMP [endoplasmic reticulum membrane] + phosphatidylcholine (1-18:0, 2-18:1) [endoplasmic reticulum membrane]
   Genes: CPT1

700. CDP-diacylglycerol synthase (1-18:1, 2-18:1), ER membrane (No1)
   H+ [endoplasmic reticulum membrane] + phosphatidate (1-18:1, 2-18:1) [endoplasmic reticulum membrane] + CTP [endoplasmic reticulum membrane] + 3.1141e-05 prot_P38221 [cytoplasm] → diphosphate [endoplasmic reticulum membrane] + CDP-diacylglycerol (1-18:1, 2-18:1) [endoplasmic reticulum membrane]
   Genes: CDS1

701. PS synthase (1-18:1, 2-18:1), ER membrane (No1)
   CDP-diacylglycerol (1-18:1, 2-18:1) [endoplasmic reticulum membrane] + L-serine [endoplasmic reticulum membrane] + 8.547e-07 prot_P08456 [cytoplasm] → H+ [endoplasmic reticulum membrane] + CMP [endoplasmic reticulum membrane] + phosphatidyl-L-serine (1-18:1, 2-18:1) [endoplasmic reticulum membrane]
   Genes: CHO1

702. CDP-diacylglycerol synthase (1-18:1, 2-18:1), ER membrane (reversible) (No1)
   diphosphate [endoplasmic reticulum membrane] + CDP-diacylglycerol (1-18:1, 2-18:1) [endoplasmic reticulum membrane] + 3.1141e-05 prot_P38221 [cytoplasm] → H+ [endoplasmic reticulum membrane] + phosphatidate (1-18:1, 2-18:1) [endoplasmic reticulum membrane] + CTP [endoplasmic reticulum membrane]
   Genes: CDS1

703. PA phosphatase (1-18:1, 2-18:1), ER membrane (No1)
   H2O [endoplasmic reticulum membrane] + phosphatidate (1-18:1, 2-18:1) [endoplasmic reticulum membrane] + 2.4002e-05 prot_P32567 [cytoplasm] → phosphate [endoplasmic reticulum membrane] + diglyceride (1-18:1, 2-18:1) [endoplasmic reticulum membrane]
   Genes: PAH1

704. DAG kinase (1-18:1, 2-18:1), ER membrane (No1)
   diglyceride (1-18:1, 2-18:1) [endoplasmic reticulum membrane] + CTP [endoplasmic reticulum membrane] + 1.3889e-05 prot_Q12382 [cytoplasm] → H+ [endoplasmic reticulum membrane] + phosphatidate (1-18:1, 2-18:1) [endoplasmic reticulum membrane] + CDP [endoplasmic reticulum membrane]
   Genes: DGK1

705. ethanolaminephosphotransferase (1-18:1, 2-18:1), ER membrane (No1)
   diglyceride (1-18:1, 2-18:1) [endoplasmic reticulum membrane] + CDP-ethanolamine [endoplasmic reticulum membrane] + 0.0046975 prot_P22140 [cytoplasm] → H+ [endoplasmic reticulum membrane] + CMP [endoplasmic reticulum membrane] + phosphatidylethanolamine (1-18:1, 2-18:1) [endoplasmic reticulum membrane]
   Genes: EPT1

706. PE methyltransferase (1-18:1, 2-18:1), ER membrane (arm)
   S-adenosyl-L-methionine + phosphatidylethanolamine (1-18:1, 2-18:1) → pmet_r_2495  (endoplasmic reticulum membrane)
   Genes: CHO2 or OPI3

707. PE methyltransferase (1-18:1, 2-18:1), ER membrane (No1)
   9.7012e-06 prot_P05374 [cytoplasm] + pmet_r_2495 [endoplasmic reticulum membrane] → H+ [endoplasmic reticulum membrane] + S-adenosyl-L-homocysteine [endoplasmic reticulum membrane] + phosphatidyl-N-methylethanolamine (1-18:1, 2-18:1) [endoplasmic reticulum membrane]
   Genes: CHO2

708. phosphatidyl-N-methylethanolamine methyltransferase (1-18:1, 2-18:1), ER membrane (No1)
   S-adenosyl-L-methionine [endoplasmic reticulum membrane] + phosphatidyl-N-methylethanolamine (1-18:1, 2-18:1) [endoplasmic reticulum membrane] + 9.7012e-06 prot_P05375 [cytoplasm] → H+ [endoplasmic reticulum membrane] + S-adenosyl-L-homocysteine [endoplasmic reticulum membrane] + phosphatidyl-N,N-dimethylethanolamine (1-18:1, 2-18:1) [endoplasmic reticulum membrane]
   Genes: OPI3

709. phosphatidyl-N,N-dimethylethanolamine methyltransferase (1-18:1, 2-18:1), ER membrane (No1)
   S-adenosyl-L-methionine [endoplasmic reticulum membrane] + phosphatidyl-N,N-dimethylethanolamine (1-18:1, 2-18:1) [endoplasmic reticulum membrane] + 9.7012e-06 prot_P05375 [cytoplasm] → H+ [endoplasmic reticulum membrane] + S-adenosyl-L-homocysteine [endoplasmic reticulum membrane] + phosphatidylcholine (1-18:1, 2-18:1) [endoplasmic reticulum membrane]
   Genes: OPI3

710. PE methyltransferase (1-18:1, 2-18:1), ER membrane (No2)
   9.7012e-06 prot_P05375 [cytoplasm] + pmet_r_2495 [endoplasmic reticulum membrane] → H+ [endoplasmic reticulum membrane] + S-adenosyl-L-homocysteine [endoplasmic reticulum membrane] + phosphatidyl-N-methylethanolamine (1-18:1, 2-18:1) [endoplasmic reticulum membrane]
   Genes: OPI3

711. cholinephosphotransferase (1-18:1, 2-18:1), ER membrane (arm)
   diglyceride (1-18:1, 2-18:1) + CDP-choline → pmet_r_2535  (endoplasmic reticulum membrane)
   Genes: EPT1 or CPT1

712. cholinephosphotransferase (1-18:1, 2-18:1), ER membrane (No1)
   0.0046975 prot_P22140 [cytoplasm] + pmet_r_2535 [endoplasmic reticulum membrane] → H+ [endoplasmic reticulum membrane] + CMP [endoplasmic reticulum membrane] + phosphatidylcholine (1-18:1, 2-18:1) [endoplasmic reticulum membrane]
   Genes: EPT1

713. cholinephosphotransferase (1-18:1, 2-18:1), ER membrane (No2)
   0.99562 prot_P17898 [cytoplasm] + pmet_r_2535 [endoplasmic reticulum membrane] → H+ [endoplasmic reticulum membrane] + CMP [endoplasmic reticulum membrane] + phosphatidylcholine (1-18:1, 2-18:1) [endoplasmic reticulum membrane]
   Genes: CPT1

714. ethanolaminephosphotransferase (1-18:0, 2-16:1), ER membrane (No1)
   diglyceride (1-18:0, 2-16:1) [endoplasmic reticulum membrane] + CDP-ethanolamine [endoplasmic reticulum membrane] + 0.0046975 prot_P22140 [cytoplasm] → H+ [endoplasmic reticulum membrane] + CMP [endoplasmic reticulum membrane] + phosphatidylethanolamine (1-18:0, 2-16:1) [endoplasmic reticulum membrane]
   Genes: EPT1

715. PE methyltransferase (1-18:0, 2-16:1), ER membrane (arm)
   S-adenosyl-L-methionine + phosphatidylethanolamine (1-18:0, 2-16:1) → pmet_r_2490  (endoplasmic reticulum membrane)
   Genes: CHO2 or OPI3

716. PE methyltransferase (1-18:0, 2-16:1), ER membrane (No1)
   9.7012e-06 prot_P05374 [cytoplasm] + pmet_r_2490 [endoplasmic reticulum membrane] → H+ [endoplasmic reticulum membrane] + S-adenosyl-L-homocysteine [endoplasmic reticulum membrane] + phosphatidyl-N-methylethanolamine (1-18:0, 2-16:1) [endoplasmic reticulum membrane]
   Genes: CHO2

717. phosphatidyl-N-methylethanolamine methyltransferase (1-18:0, 2-16:1), ER membrane (No1)
   S-adenosyl-L-methionine [endoplasmic reticulum membrane] + phosphatidyl-N-methylethanolamine (1-18:0, 2-16:1) [endoplasmic reticulum membrane] + 9.7012e-06 prot_P05375 [cytoplasm] → H+ [endoplasmic reticulum membrane] + S-adenosyl-L-homocysteine [endoplasmic reticulum membrane] + phosphatidyl-N,N-dimethylethanolamine (1-18:0, 2-16:1) [endoplasmic reticulum membrane]
   Genes: OPI3

718. phosphatidyl-N,N-dimethylethanolamine methyltransferase (1-18:0, 2-16:1), ER membrane (No1)
   S-adenosyl-L-methionine [endoplasmic reticulum membrane] + phosphatidyl-N,N-dimethylethanolamine (1-18:0, 2-16:1) [endoplasmic reticulum membrane] + 9.7012e-06 prot_P05375 [cytoplasm] → H+ [endoplasmic reticulum membrane] + S-adenosyl-L-homocysteine [endoplasmic reticulum membrane] + phosphatidylcholine (1-18:0, 2-16:1) [endoplasmic reticulum membrane]
   Genes: OPI3

719. PE methyltransferase (1-18:0, 2-16:1), ER membrane (No2)
   9.7012e-06 prot_P05375 [cytoplasm] + pmet_r_2490 [endoplasmic reticulum membrane] → H+ [endoplasmic reticulum membrane] + S-adenosyl-L-homocysteine [endoplasmic reticulum membrane] + phosphatidyl-N-methylethanolamine (1-18:0, 2-16:1) [endoplasmic reticulum membrane]
   Genes: OPI3

720. cholinephosphotransferase (1-18:0, 2-16:1), ER membrane (arm)
   diglyceride (1-18:0, 2-16:1) + CDP-choline → pmet_r_2530  (endoplasmic reticulum membrane)
   Genes: EPT1 or CPT1

721. cholinephosphotransferase (1-18:0, 2-16:1), ER membrane (No1)
   0.0046975 prot_P22140 [cytoplasm] + pmet_r_2530 [endoplasmic reticulum membrane] → H+ [endoplasmic reticulum membrane] + CMP [endoplasmic reticulum membrane] + phosphatidylcholine (1-18:0, 2-16:1) [endoplasmic reticulum membrane]
   Genes: EPT1

722. cholinephosphotransferase (1-18:0, 2-16:1), ER membrane (No2)
   0.99562 prot_P17898 [cytoplasm] + pmet_r_2530 [endoplasmic reticulum membrane] → H+ [endoplasmic reticulum membrane] + CMP [endoplasmic reticulum membrane] + phosphatidylcholine (1-18:0, 2-16:1) [endoplasmic reticulum membrane]
   Genes: CPT1

723. 1-acyl-sn-glycerol-3-phosphate acyltransferase (1-18:0, 2-18:1), ER membrane (arm)
   oleoyl-CoA + 1-acyl-sn-glycerol 3-phosphate (18:0) → pmet_r_2337  (endoplasmic reticulum membrane)
   Genes: SLC1 or ALE1

724. 1-acyl-sn-glycerol-3-phosphate acyltransferase (1-18:0, 2-18:1), ER membrane (No1)
   0.0037037 prot_P33333 [cytoplasm] + pmet_r_2337 [endoplasmic reticulum membrane] → CoA [endoplasmic reticulum membrane] + phosphatidate (1-18:0, 2-18:1) [endoplasmic reticulum membrane]
   Genes: SLC1

725. 1-acyl-sn-glycerol-3-phosphate acyltransferase (1-18:0, 2-18:1), ER membrane (No2)
   8.2305e-06 prot_Q08548 [cytoplasm] + pmet_r_2337 [endoplasmic reticulum membrane] → CoA [endoplasmic reticulum membrane] + phosphatidate (1-18:0, 2-18:1) [endoplasmic reticulum membrane]
   Genes: ALE1

726. dihydroxyacetone phosphate acyltransferase (18:0), ER membrane (No1)
   stearoyl-CoA [endoplasmic reticulum membrane] + dihydroxyacetone phosphate [endoplasmic reticulum membrane] + 0.0030259 prot_P36148 [cytoplasm] → CoA [endoplasmic reticulum membrane] + acylglycerone phosphate (18:0) [endoplasmic reticulum membrane]
   Genes: GPT2

727. B-hydroxyacyl-CoA dehydratase (trans-octadec-2-enoyl-CoA) (reversible) (No1)
   H2O [endoplasmic reticulum membrane] + trans-octadec-2-enoyl-CoA [endoplasmic reticulum membrane] + 2.9551e-10 prot_P40857 [cytoplasm] → 3-hydroxyoctadecanoyl-CoA [endoplasmic reticulum membrane]
   Genes: PHS1

728. glycerol-3-phosphate acyltransferase (16:0), ER membrane (arm)
   palmitoyl-CoA + glycerol 3-phosphate → pmet_r_2308  (endoplasmic reticulum membrane)
   Genes: SCT1 or GPT2

729. glycerol-3-phosphate acyltransferase (16:0), ER membrane (No1)
   pmet_r_2308 [endoplasmic reticulum membrane] + 0.0030259 prot_P32784 [cytoplasm] → CoA [endoplasmic reticulum membrane] + 1-acyl-sn-glycerol 3-phosphate (16:0) [endoplasmic reticulum membrane]
   Genes: SCT1

730. 1-acyl-sn-glycerol-3-phosphate acyltransferase (1-16:0, 2-16:1), ER membrane (No1)
   palmitoleoyl-CoA(4-) [endoplasmic reticulum membrane] + 1-acyl-sn-glycerol 3-phosphate (16:0) [endoplasmic reticulum membrane] + 8.2305e-06 prot_Q08548 [cytoplasm] → CoA [endoplasmic reticulum membrane] + phosphatidate (1-16:0, 2-16:1) [endoplasmic reticulum membrane]
   Genes: ALE1

731. 1-acyl-sn-glycerol-3-phosphate acyltransferase (1-16:0, 2-18:1), ER membrane (arm)
   oleoyl-CoA + 1-acyl-sn-glycerol 3-phosphate (16:0) → pmet_r_2333  (endoplasmic reticulum membrane)
   Genes: SLC1 or ALE1

732. 1-acyl-sn-glycerol-3-phosphate acyltransferase (1-16:0, 2-18:1), ER membrane (No1)
   pmet_r_2333 [endoplasmic reticulum membrane] + 0.0037037 prot_P33333 [cytoplasm] → CoA [endoplasmic reticulum membrane] + phosphatidate (1-16:0, 2-18:1) [endoplasmic reticulum membrane]
   Genes: SLC1

733. 1-acyl-sn-glycerol-3-phosphate acyltransferase (1-16:0, 2-18:1), ER membrane (No2)
   8.2305e-06 prot_Q08548 [cytoplasm] + pmet_r_2333 [endoplasmic reticulum membrane] → CoA [endoplasmic reticulum membrane] + phosphatidate (1-16:0, 2-18:1) [endoplasmic reticulum membrane]
   Genes: ALE1

734. glycerol-3-phosphate acyltransferase (16:0), ER membrane (No2)
   pmet_r_2308 [endoplasmic reticulum membrane] + 0.0030259 prot_P36148 [cytoplasm] → CoA [endoplasmic reticulum membrane] + 1-acyl-sn-glycerol 3-phosphate (16:0) [endoplasmic reticulum membrane]
   Genes: GPT2

735. dihydroxyacetone phosphate acyltransferase (16:0), ER membrane (arm)
   palmitoyl-CoA + dihydroxyacetone phosphate → pmet_r_2312  (endoplasmic reticulum membrane)
   Genes: SCT1 or GPT2

736. dihydroxyacetone phosphate acyltransferase (16:0), ER membrane (No1)
   0.0030259 prot_P32784 [cytoplasm] + pmet_r_2312 [endoplasmic reticulum membrane] → CoA [endoplasmic reticulum membrane] + acylglycerone phosphate (16:0) [endoplasmic reticulum membrane]
   Genes: SCT1

737. dihydroxyacetone phosphate acyltransferase (16:0), ER membrane (No2)
   0.0030259 prot_P36148 [cytoplasm] + pmet_r_2312 [endoplasmic reticulum membrane] → CoA [endoplasmic reticulum membrane] + acylglycerone phosphate (16:0) [endoplasmic reticulum membrane]
   Genes: GPT2

738. B-hydroxyacyl-CoA dehydratase (trans-hexadec-2-enoyl-CoA) (reversible) (No1)
   H2O [endoplasmic reticulum membrane] + trans-hexadec-2-enoyl-CoA [endoplasmic reticulum membrane] + 2.9551e-10 prot_P40857 [cytoplasm] → (S)-3-hydroxypalmitoyl-CoA [endoplasmic reticulum membrane]
   Genes: PHS1

739. B-hydroxyacyl-CoA dehydratase (trans-tetradec-2-enoyl-CoA) (reversible) (No1)
   H2O [endoplasmic reticulum membrane] + trans-tetradec-2-enoyl-CoA [endoplasmic reticulum membrane] + 2.9551e-10 prot_P40857 [cytoplasm] → (S)-3-hydroxytetradecanoyl-CoA [endoplasmic reticulum membrane]
   Genes: PHS1

740. peroxisomal acyl-CoA thioesterase (16:1) (No1)
   H2O [peroxisome] + palmitoleoyl-CoA(4-) [peroxisome] + 3.1214e-06 prot_P41903 [cytoplasm] → CoA [peroxisome] + H+ [peroxisome] + palmitoleate [peroxisome]
   Genes: TES1

741. peroxisomal acyl-CoA thioesterase (18:1) (No1)
   H2O [peroxisome] + oleoyl-CoA [peroxisome] + 3.1214e-06 prot_P41903 [cytoplasm] → CoA [peroxisome] + H+ [peroxisome] + oleate [peroxisome]
   Genes: TES1

742. acyl-CoA oxidase (palmitoleoyl-CoA) (No1)
   oxygen [peroxisome] + palmitoleoyl-CoA(4-) [peroxisome] + 3.2337e-05 prot_P13711 [cytoplasm] → hydrogen peroxide [peroxisome] + trans-2,cis-9-hexadecadienoyl-CoA [peroxisome]
   Genes: POX1

743. acyl-CoA oxidase (oleoyl-CoA) (No1)
   oleoyl-CoA [peroxisome] + oxygen [peroxisome] + 3.2337e-05 prot_P13711 [cytoplasm] → hydrogen peroxide [peroxisome] + trans-2,cis-9-octadecadienoyl-CoA [peroxisome]
   Genes: POX1

744. acetyl-CoA C-acyltransferase (acetyl-CoA) (No1)
   CoA [peroxisome] + acetoacetyl-CoA [peroxisome] + 1.8769e-05 prot_P27796 [cytoplasm] → 2 acetyl-CoA [peroxisome]
   Genes: POT1

745. acetyl-CoA C-acyltransferase (butanoyl-CoA) (No1)
   CoA [peroxisome] + 3-oxohexanoyl-CoA [peroxisome] + 1.8769e-05 prot_P27796 [cytoplasm] → acetyl-CoA [peroxisome] + butanoyl-CoA [peroxisome]
   Genes: POT1

746. peroxisomal acyl-CoA thioesterase (4:0) (No1)
   H2O [peroxisome] + butanoyl-CoA [peroxisome] + 3.1214e-06 prot_P41903 [cytoplasm] → CoA [peroxisome] + H+ [peroxisome] + butyrate [peroxisome]
   Genes: TES1

747. acyl-CoA oxidase (butanoyl-CoA) (No1)
   oxygen [peroxisome] + butanoyl-CoA [peroxisome] + 3.2337e-05 prot_P13711 [cytoplasm] → hydrogen peroxide [peroxisome] + but-2-enoyl-CoA [peroxisome]
   Genes: POX1

748. acetyl-CoA C-acyltransferase (hexanoyl-CoA) (No1)
   CoA [peroxisome] + 3-oxooctanoyl-CoA [peroxisome] + 1.8769e-05 prot_P27796 [cytoplasm] → acetyl-CoA [peroxisome] + hexanoyl-CoA [peroxisome]
   Genes: POT1

749. peroxisomal acyl-CoA thioesterase (6:0) (No1)
   H2O [peroxisome] + hexanoyl-CoA [peroxisome] + 0.023148 prot_P41903 [cytoplasm] → CoA [peroxisome] + H+ [peroxisome] + hexanoate [peroxisome]
   Genes: TES1

750. acyl-CoA oxidase (hexanoyl-CoA) (No1)
   oxygen [peroxisome] + hexanoyl-CoA [peroxisome] + 3.2337e-05 prot_P13711 [cytoplasm] → hydrogen peroxide [peroxisome] + trans-hex-2-enoyl-CoA [peroxisome]
   Genes: POX1

751. acetyl-CoA C-acyltransferase (stearoyl-CoA) (No1)
   CoA [peroxisome] + 3-oxoicosanoyl-CoA [peroxisome] + 1.8769e-05 prot_P27796 [cytoplasm] → acetyl-CoA [peroxisome] + stearoyl-CoA [peroxisome]
   Genes: POT1

752. acyl-CoA oxidase (octadecanoyl-CoA) (No1)
   oxygen [peroxisome] + stearoyl-CoA [peroxisome] + 3.2337e-05 prot_P13711 [cytoplasm] → hydrogen peroxide [peroxisome] + trans-octadec-2-enoyl-CoA [peroxisome]
   Genes: POX1

753. peroxisomal acyl-CoA thioesterase (No1)
   H2O [peroxisome] + stearoyl-CoA [peroxisome] + 0.01462 prot_P41903 [cytoplasm] → CoA [peroxisome] + H+ [peroxisome] + stearate [peroxisome]
   Genes: TES1

754. acetyl-CoA C-acyltransferase (icosanoyl-CoA) (No1)
   CoA [peroxisome] + 3-oxodocosanoyl-CoA [peroxisome] + 1.8769e-05 prot_P27796 [cytoplasm] → acetyl-CoA [peroxisome] + icosanoyl-CoA [peroxisome]
   Genes: POT1

755. acyl-CoA oxidase (icosanoyl-CoA) (No1)
   oxygen [peroxisome] + icosanoyl-CoA [peroxisome] + 3.2337e-05 prot_P13711 [cytoplasm] → hydrogen peroxide [peroxisome] + trans-icos-2-enoyl-CoA [peroxisome]
   Genes: POX1

756. acetyl-CoA C-acyltransferase (docosanoyl-CoA) (No1)
   CoA [peroxisome] + 3-oxotetracosanoyl-CoA [peroxisome] + 1.8769e-05 prot_P27796 [cytoplasm] → acetyl-CoA [peroxisome] + docosanoyl-CoA [peroxisome]
   Genes: POT1

757. acyl-CoA oxidase (docosanoyl-CoA) (No1)
   oxygen [peroxisome] + docosanoyl-CoA [peroxisome] + 3.2337e-05 prot_P13711 [cytoplasm] → hydrogen peroxide [peroxisome] + trans-docos-2-enoyl-CoA [peroxisome]
   Genes: POX1

758. acetyl-CoA C-acyltransferase (cis-tetradec-7-enoyl-CoA) (No1)
   CoA [peroxisome] + 3-oxo-cis-hexadec-9-enoyl-CoA [peroxisome] + 1.8769e-05 prot_P27796 [cytoplasm] → acetyl-CoA [peroxisome] + cis-tetradec-7-enoyl-CoA [peroxisome]
   Genes: POT1

759. acyl-CoA oxidase (cis-tetradec-7-enoyl-CoA) (No1)
   oxygen [peroxisome] + cis-tetradec-7-enoyl-CoA [peroxisome] + 3.2337e-05 prot_P13711 [cytoplasm] → hydrogen peroxide [peroxisome] + trans-2,cis-7-tetradecadienoyl-CoA [peroxisome]
   Genes: POX1

760. acetyl-CoA C-acyltransferase (cis-dodec-5-enoyl-CoA) (No1)
   CoA [peroxisome] + 3-oxo-cis-tetradec-7-enoyl-CoA [peroxisome] + 1.8769e-05 prot_P27796 [cytoplasm] → acetyl-CoA [peroxisome] + cis-dodec-5-enoyl-CoA [peroxisome]
   Genes: POT1

761. acyl-CoA oxidase (cis-dodec-5-enoyl-CoA) (No1)
   oxygen [peroxisome] + cis-dodec-5-enoyl-CoA [peroxisome] + 3.2337e-05 prot_P13711 [cytoplasm] → hydrogen peroxide [peroxisome] + trans-2,cis-5-dodecadienoyl-CoA [peroxisome]
   Genes: POX1

762. acetyl-CoA C-acyltransferase (cis-dec-3-enoyl-CoA) (No1)
   CoA [peroxisome] + 3-oxo-cis-dodec-5-enoyl-CoA [peroxisome] + 1.8769e-05 prot_P27796 [cytoplasm] → acetyl-CoA [peroxisome] + cis-dec-3-enoyl-CoA [peroxisome]
   Genes: POT1

763. acetyl-CoA C-acyltransferase (cis-hexadec-7-enoyl-CoA) (No1)
   CoA [peroxisome] + 3-oxo-cis-octadec-9-enoyl-CoA [peroxisome] + 1.8769e-05 prot_P27796 [cytoplasm] → acetyl-CoA [peroxisome] + cis-hexadec-7-enoyl-CoA [peroxisome]
   Genes: POT1

764. acyl-CoA oxidase (cis-hexadec-7-enoyl-CoA) (No1)
   oxygen [peroxisome] + cis-hexadec-7-enoyl-CoA [peroxisome] + 3.2337e-05 prot_P13711 [cytoplasm] → hydrogen peroxide [peroxisome] + trans-2,cis-7-hexadecadienoyl-CoA [peroxisome]
   Genes: POX1

765. acetyl-CoA C-acyltransferase (cis-tetradec-5-enoyl-CoA) (No1)
   CoA [peroxisome] + 3-oxo-cis-hexadec-7-enoyl-CoA [peroxisome] + 1.8769e-05 prot_P27796 [cytoplasm] → acetyl-CoA [peroxisome] + cis-tetradec-5-enoyl-CoA [peroxisome]
   Genes: POT1

766. acyl-CoA oxidase (cis-tetradec-5-enoyl-CoA) (No1)
   oxygen [peroxisome] + cis-tetradec-5-enoyl-CoA [peroxisome] + 3.2337e-05 prot_P13711 [cytoplasm] → hydrogen peroxide [peroxisome] + trans-2,cis-5-tetradecadienoyl-CoA [peroxisome]
   Genes: POX1

767. acetyl-CoA C-acyltransferase (cis-dodec-3-enoyl-CoA) (No1)
   CoA [peroxisome] + 3-oxo-cis-tetradec-5-enoyl-CoA [peroxisome] + 1.8769e-05 prot_P27796 [cytoplasm] → acetyl-CoA [peroxisome] + cis-dodec-3-enoyl-CoA [peroxisome]
   Genes: POT1

768. glycerol-3-phosphate acyltransferase (16:1), ER membrane (arm)
   palmitoleoyl-CoA(4-) + glycerol 3-phosphate → pmet_r_2309  (endoplasmic reticulum membrane)
   Genes: SCT1 or GPT2

769. glycerol-3-phosphate acyltransferase (16:1), ER membrane (No1)
   0.0030259 prot_P32784 [cytoplasm] + pmet_r_2309 [endoplasmic reticulum membrane] → CoA [endoplasmic reticulum membrane] + 1-acyl-sn-glycerol 3-phosphate (16:1) [endoplasmic reticulum membrane]
   Genes: SCT1

770. 1-acyl-sn-glycerol-3-phosphate acyltransferase (1-16:1, 2-16:1), ER membrane (No1)
   palmitoleoyl-CoA(4-) [endoplasmic reticulum membrane] + 1-acyl-sn-glycerol 3-phosphate (16:1) [endoplasmic reticulum membrane] + 8.2305e-06 prot_Q08548 [cytoplasm] → CoA [endoplasmic reticulum membrane] + phosphatidate (1-16:1, 2-16:1) [endoplasmic reticulum membrane]
   Genes: ALE1

771. 1-acyl-sn-glycerol-3-phosphate acyltransferase (1-16:1, 2-18:1), ER membrane (arm)
   oleoyl-CoA + 1-acyl-sn-glycerol 3-phosphate (16:1) → pmet_r_2335  (endoplasmic reticulum membrane)
   Genes: SLC1 or ALE1

772. 1-acyl-sn-glycerol-3-phosphate acyltransferase (1-16:1, 2-18:1), ER membrane (No1)
   0.0037037 prot_P33333 [cytoplasm] + pmet_r_2335 [endoplasmic reticulum membrane] → CoA [endoplasmic reticulum membrane] + phosphatidate (1-16:1, 2-18:1) [endoplasmic reticulum membrane]
   Genes: SLC1

773. 1-acyl-sn-glycerol-3-phosphate acyltransferase (1-16:1, 2-18:1), ER membrane (No2)
   8.2305e-06 prot_Q08548 [cytoplasm] + pmet_r_2335 [endoplasmic reticulum membrane] → CoA [endoplasmic reticulum membrane] + phosphatidate (1-16:1, 2-18:1) [endoplasmic reticulum membrane]
   Genes: ALE1

774. glycerol-3-phosphate acyltransferase (16:1), ER membrane (No2)
   0.0030259 prot_P36148 [cytoplasm] + pmet_r_2309 [endoplasmic reticulum membrane] → CoA [endoplasmic reticulum membrane] + 1-acyl-sn-glycerol 3-phosphate (16:1) [endoplasmic reticulum membrane]
   Genes: GPT2

775. glycerol-3-phosphate acyltransferase (18:1), ER membrane (No1)
   oleoyl-CoA [endoplasmic reticulum membrane] + glycerol 3-phosphate [endoplasmic reticulum membrane] + 0.0030259 prot_P36148 [cytoplasm] → CoA [endoplasmic reticulum membrane] + 1-acyl-sn-glycerol 3-phosphate (18:1) [endoplasmic reticulum membrane]
   Genes: GPT2

776. 1-acyl-sn-glycerol-3-phosphate acyltransferase (1-18:1, 2-16:1), ER membrane (No1)
   palmitoleoyl-CoA(4-) [endoplasmic reticulum membrane] + 1-acyl-sn-glycerol 3-phosphate (18:1) [endoplasmic reticulum membrane] + 8.2305e-06 prot_Q08548 [cytoplasm] → CoA [endoplasmic reticulum membrane] + phosphatidate (1-18:1, 2-16:1) [endoplasmic reticulum membrane]
   Genes: ALE1

777. 1-acyl-sn-glycerol-3-phosphate acyltransferase (1-18:1, 2-18:1), ER membrane (arm)
   oleoyl-CoA + 1-acyl-sn-glycerol 3-phosphate (18:1) → pmet_r_2339  (endoplasmic reticulum membrane)
   Genes: SLC1 or ALE1

778. 1-acyl-sn-glycerol-3-phosphate acyltransferase (1-18:1, 2-18:1), ER membrane (No1)
   0.0037037 prot_P33333 [cytoplasm] + pmet_r_2339 [endoplasmic reticulum membrane] → CoA [endoplasmic reticulum membrane] + phosphatidate (1-18:1, 2-18:1) [endoplasmic reticulum membrane]
   Genes: SLC1

779. 1-acyl-sn-glycerol-3-phosphate acyltransferase (1-18:1, 2-18:1), ER membrane (No2)
   8.2305e-06 prot_Q08548 [cytoplasm] + pmet_r_2339 [endoplasmic reticulum membrane] → CoA [endoplasmic reticulum membrane] + phosphatidate (1-18:1, 2-18:1) [endoplasmic reticulum membrane]
   Genes: ALE1

780. dihydroxyacetone phosphate acyltransferase (16:1), ER membrane (arm)
   palmitoleoyl-CoA(4-) + dihydroxyacetone phosphate → pmet_r_2313  (endoplasmic reticulum membrane)
   Genes: SCT1 or GPT2

781. dihydroxyacetone phosphate acyltransferase (16:1), ER membrane (No1)
   0.0030259 prot_P32784 [cytoplasm] + pmet_r_2313 [endoplasmic reticulum membrane] → CoA [endoplasmic reticulum membrane] + acylglycerone phosphate (16:1) [endoplasmic reticulum membrane]
   Genes: SCT1

782. dihydroxyacetone phosphate acyltransferase (16:1), ER membrane (No2)
   0.0030259 prot_P36148 [cytoplasm] + pmet_r_2313 [endoplasmic reticulum membrane] → CoA [endoplasmic reticulum membrane] + acylglycerone phosphate (16:1) [endoplasmic reticulum membrane]
   Genes: GPT2

783. dihydroxyacetone phosphate acyltransferase (18:1), ER membrane (No1)
   oleoyl-CoA [endoplasmic reticulum membrane] + dihydroxyacetone phosphate [endoplasmic reticulum membrane] + 0.0030259 prot_P36148 [cytoplasm] → CoA [endoplasmic reticulum membrane] + acylglycerone phosphate (18:1) [endoplasmic reticulum membrane]
   Genes: GPT2

784. glycerol-3-phosphate acyltransferase (16:0), lipid particle (No1)
   glycerol 3-phosphate [lipid particle] + palmitoyl-CoA [lipid particle] + 0.0030259 prot_P36148 [cytoplasm] → CoA [lipid particle] + 1-acyl-sn-glycerol 3-phosphate (16:0) [lipid particle]
   Genes: GPT2

785. 1-acyl-sn-glycerol-3-phosphate acyltransferase (1-16:0, 2-18:1), lipid particle (arm)
   oleoyl-CoA + 1-acyl-sn-glycerol 3-phosphate (16:0) → pmet_r_2340  (lipid particle)
   Genes: SLC1 or TGL4 or TGL5

786. 1-acyl-sn-glycerol-3-phosphate acyltransferase (1-16:0, 2-18:1), lipid particle (No1)
   0.0037037 prot_P33333 [cytoplasm] + pmet_r_2340 [lipid particle] → CoA [lipid particle] + phosphatidate (1-16:0, 2-18:1) [lipid particle]
   Genes: SLC1

787. 1-acyl-sn-glycerol-3-phosphate acyltransferase (1-16:0, 2-18:1), lipid particle (No2)
   pmet_r_2340 [lipid particle] + 2.2584e-05 prot_P36165 [cytoplasm] → CoA [lipid particle] + phosphatidate (1-16:0, 2-18:1) [lipid particle]
   Genes: TGL4

788. 1-acyl-sn-glycerol-3-phosphate acyltransferase (1-16:0, 2-18:1), lipid particle (No3)
   pmet_r_2340 [lipid particle] + 2.2584e-05 prot_Q12043 [cytoplasm] → CoA [lipid particle] + phosphatidate (1-16:0, 2-18:1) [lipid particle]
   Genes: TGL5

789. glycerol-3-phosphate acyltransferase (16:1), lipid particle (No1)
   glycerol 3-phosphate [lipid particle] + palmitoleoyl-CoA(4-) [lipid particle] + 0.0030259 prot_P36148 [cytoplasm] → CoA [lipid particle] + 1-acyl-sn-glycerol 3-phosphate (16:1) [lipid particle]
   Genes: GPT2

790. 1-acyl-sn-glycerol-3-phosphate acyltransferase (1-16:1, 2-18:1), lipid particle (arm)
   oleoyl-CoA + 1-acyl-sn-glycerol 3-phosphate (16:1) → pmet_r_2341  (lipid particle)
   Genes: SLC1 or TGL4 or TGL5

791. 1-acyl-sn-glycerol-3-phosphate acyltransferase (1-16:1, 2-18:1), lipid particle (No1)
   0.0037037 prot_P33333 [cytoplasm] + pmet_r_2341 [lipid particle] → CoA [lipid particle] + phosphatidate (1-16:1, 2-18:1) [lipid particle]
   Genes: SLC1

792. 1-acyl-sn-glycerol-3-phosphate acyltransferase (1-16:1, 2-18:1), lipid particle (No2)
   2.2584e-05 prot_P36165 [cytoplasm] + pmet_r_2341 [lipid particle] → CoA [lipid particle] + phosphatidate (1-16:1, 2-18:1) [lipid particle]
   Genes: TGL4

793. 1-acyl-sn-glycerol-3-phosphate acyltransferase (1-16:1, 2-18:1), lipid particle (No3)
   2.2584e-05 prot_Q12043 [cytoplasm] + pmet_r_2341 [lipid particle] → CoA [lipid particle] + phosphatidate (1-16:1, 2-18:1) [lipid particle]
   Genes: TGL5

794. glycerol-3-phosphate acyltransferase (18:0), lipid particle (No1)
   glycerol 3-phosphate [lipid particle] + stearoyl-CoA [lipid particle] + 0.0030259 prot_P36148 [cytoplasm] → CoA [lipid particle] + 1-acyl-sn-glycerol 3-phosphate (18:0) [lipid particle]
   Genes: GPT2

795. 1-acyl-sn-glycerol-3-phosphate acyltransferase (1-18:0, 2-18:1), lipid particle (arm)
   oleoyl-CoA + 1-acyl-sn-glycerol 3-phosphate (18:0) → pmet_r_2342  (lipid particle)
   Genes: SLC1 or TGL4 or TGL5

796. 1-acyl-sn-glycerol-3-phosphate acyltransferase (1-18:0, 2-18:1), lipid particle (No1)
   0.0037037 prot_P33333 [cytoplasm] + pmet_r_2342 [lipid particle] → CoA [lipid particle] + phosphatidate (1-18:0, 2-18:1) [lipid particle]
   Genes: SLC1

797. 1-acyl-sn-glycerol-3-phosphate acyltransferase (1-18:0, 2-18:1), lipid particle (No2)
   2.2584e-05 prot_P36165 [cytoplasm] + pmet_r_2342 [lipid particle] → CoA [lipid particle] + phosphatidate (1-18:0, 2-18:1) [lipid particle]
   Genes: TGL4

798. 1-acyl-sn-glycerol-3-phosphate acyltransferase (1-18:0, 2-18:1), lipid particle (No3)
   2.2584e-05 prot_Q12043 [cytoplasm] + pmet_r_2342 [lipid particle] → CoA [lipid particle] + phosphatidate (1-18:0, 2-18:1) [lipid particle]
   Genes: TGL5

799. glycerol-3-phosphate acyltransferase (18:1), lipid particle (No1)
   glycerol 3-phosphate [lipid particle] + oleoyl-CoA [lipid particle] + 0.0030259 prot_P36148 [cytoplasm] → CoA [lipid particle] + 1-acyl-sn-glycerol 3-phosphate (18:1) [lipid particle]
   Genes: GPT2

800. 1-acyl-sn-glycerol-3-phosphate acyltransferase (1-18:1, 2-18:1), lipid particle (arm)
   oleoyl-CoA + 1-acyl-sn-glycerol 3-phosphate (18:1) → pmet_r_2343  (lipid particle)
   Genes: SLC1 or TGL4 or TGL5

801. 1-acyl-sn-glycerol-3-phosphate acyltransferase (1-18:1, 2-18:1), lipid particle (No1)
   0.0037037 prot_P33333 [cytoplasm] + pmet_r_2343 [lipid particle] → CoA [lipid particle] + phosphatidate (1-18:1, 2-18:1) [lipid particle]
   Genes: SLC1

802. 1-acyl-sn-glycerol-3-phosphate acyltransferase (1-18:1, 2-18:1), lipid particle (No2)
   2.2584e-05 prot_P36165 [cytoplasm] + pmet_r_2343 [lipid particle] → CoA [lipid particle] + phosphatidate (1-18:1, 2-18:1) [lipid particle]
   Genes: TGL4

803. 1-acyl-sn-glycerol-3-phosphate acyltransferase (1-18:1, 2-18:1), lipid particle (No3)
   2.2584e-05 prot_Q12043 [cytoplasm] + pmet_r_2343 [lipid particle] → CoA [lipid particle] + phosphatidate (1-18:1, 2-18:1) [lipid particle]
   Genes: TGL5

804. dihydroxyacetone phosphate acyltransferase (16:0), lipid particle (No1)
   dihydroxyacetone phosphate [lipid particle] + palmitoyl-CoA [lipid particle] + 0.0030259 prot_P36148 [cytoplasm] → CoA [lipid particle] + acylglycerone phosphate (16:0) [lipid particle]
   Genes: GPT2

805. dihydroxyacetone phosphate acyltransferase (16:1), lipid particle (No1)
   dihydroxyacetone phosphate [lipid particle] + palmitoleoyl-CoA(4-) [lipid particle] + 0.0030259 prot_P36148 [cytoplasm] → CoA [lipid particle] + acylglycerone phosphate (16:1) [lipid particle]
   Genes: GPT2

806. dihydroxyacetone phosphate acyltransferase (18:0), lipid particle (No1)
   dihydroxyacetone phosphate [lipid particle] + stearoyl-CoA [lipid particle] + 0.0030259 prot_P36148 [cytoplasm] → CoA [lipid particle] + acylglycerone phosphate (18:0) [lipid particle]
   Genes: GPT2

807. dihydroxyacetone phosphate acyltransferase (18:1), lipid particle (No1)
   dihydroxyacetone phosphate [lipid particle] + oleoyl-CoA [lipid particle] + 0.0030259 prot_P36148 [cytoplasm] → CoA [lipid particle] + acylglycerone phosphate (18:1) [lipid particle]
   Genes: GPT2

808. PS decarboxylase (1-16:0, 2-16:1), mitochondrial membrane (No1)
   H+ [mitochondrial membrane] + phosphatidyl-L-serine (1-16:0, 2-16:1) [mitochondrial membrane] + 0.0052083 prot_P39006 [cytoplasm] → CO2 [mitochondrial membrane] + phosphatidylethanolamine (1-16:0, 2-16:1) [mitochondrial membrane]
   Genes: PSD1

809. PS decarboxylase (1-16:1, 2-16:1), mitochondrial membrane (No1)
   H+ [mitochondrial membrane] + phosphatidyl-L-serine (1-16:1, 2-16:1) [mitochondrial membrane] + 0.0052083 prot_P39006 [cytoplasm] → CO2 [mitochondrial membrane] + phosphatidylethanolamine (1-16:1, 2-16:1) [mitochondrial membrane]
   Genes: PSD1

810. PS decarboxylase (1-18:0, 2-16:1), mitochondrial membrane (No1)
   H+ [mitochondrial membrane] + phosphatidyl-L-serine (1-18:0, 2-16:1) [mitochondrial membrane] + 0.0052083 prot_P39006 [cytoplasm] → CO2 [mitochondrial membrane] + phosphatidylethanolamine (1-18:0, 2-16:1) [mitochondrial membrane]
   Genes: PSD1

811. PS decarboxylase (1-18:1, 2-16:1), mitochondrial membrane (No1)
   H+ [mitochondrial membrane] + phosphatidyl-L-serine (1-18:1, 2-16:1) [mitochondrial membrane] + 0.0052083 prot_P39006 [cytoplasm] → CO2 [mitochondrial membrane] + phosphatidylethanolamine (1-18:1, 2-16:1) [mitochondrial membrane]
   Genes: PSD1

812. PS decarboxylase (1-16:0, 2-18:1), mitochondrial membrane (No1)
   H+ [mitochondrial membrane] + phosphatidyl-L-serine (1-16:0, 2-18:1) [mitochondrial membrane] + 0.0052083 prot_P39006 [cytoplasm] → CO2 [mitochondrial membrane] + phosphatidylethanolamine (1-16:0, 2-18:1) [mitochondrial membrane]
   Genes: PSD1

813. PS decarboxylase (1-16:1, 2-18:1), mitochondrial membrane (No1)
   H+ [mitochondrial membrane] + phosphatidyl-L-serine (1-16:1, 2-18:1) [mitochondrial membrane] + 0.0052083 prot_P39006 [cytoplasm] → CO2 [mitochondrial membrane] + phosphatidylethanolamine (1-16:1, 2-18:1) [mitochondrial membrane]
   Genes: PSD1

814. PS decarboxylase (1-18:0, 2-18:1), mitochondrial membrane (No1)
   H+ [mitochondrial membrane] + phosphatidyl-L-serine (1-18:0, 2-18:1) [mitochondrial membrane] + 0.0052083 prot_P39006 [cytoplasm] → CO2 [mitochondrial membrane] + phosphatidylethanolamine (1-18:0, 2-18:1) [mitochondrial membrane]
   Genes: PSD1

815. PS decarboxylase (1-18:1, 2-18:1), mitochondrial membrane (No1)
   H+ [mitochondrial membrane] + phosphatidyl-L-serine (1-18:1, 2-18:1) [mitochondrial membrane] + 0.0052083 prot_P39006 [cytoplasm] → CO2 [mitochondrial membrane] + phosphatidylethanolamine (1-18:1, 2-18:1) [mitochondrial membrane]
   Genes: PSD1

816. PS decarboxylase (1-16:0, 2-16:1), Golgi membrane (No1)
   phosphatidyl-L-serine (1-16:0, 2-16:1) [Golgi membrane] + H+ [Golgi membrane] + 0.0052083 prot_P53037 [cytoplasm] → CO2 [Golgi membrane] + phosphatidylethanolamine (1-16:0, 2-16:1) [Golgi membrane]
   Genes: PSD2

817. PS decarboxylase (1-16:1, 2-16:1), Golgi membrane (No1)
   H+ [Golgi membrane] + phosphatidyl-L-serine (1-16:1, 2-16:1) [Golgi membrane] + 0.0052083 prot_P53037 [cytoplasm] → CO2 [Golgi membrane] + phosphatidylethanolamine (1-16:1, 2-16:1) [Golgi membrane]
   Genes: PSD2

818. PS decarboxylase (1-18:0, 2-16:1), Golgi membrane (No1)
   H+ [Golgi membrane] + phosphatidyl-L-serine (1-18:0, 2-16:1) [Golgi membrane] + 0.0052083 prot_P53037 [cytoplasm] → CO2 [Golgi membrane] + phosphatidylethanolamine (1-18:0, 2-16:1) [Golgi membrane]
   Genes: PSD2

819. PS decarboxylase (1-18:1, 2-16:1), Golgi membrane (No1)
   H+ [Golgi membrane] + phosphatidyl-L-serine (1-18:1, 2-16:1) [Golgi membrane] + 0.0052083 prot_P53037 [cytoplasm] → CO2 [Golgi membrane] + phosphatidylethanolamine (1-18:1, 2-16:1) [Golgi membrane]
   Genes: PSD2

820. PS decarboxylase (1-16:0, 2-18:1), Golgi membrane (No1)
   H+ [Golgi membrane] + phosphatidyl-L-serine (1-16:0, 2-18:1) [Golgi membrane] + 0.0052083 prot_P53037 [cytoplasm] → CO2 [Golgi membrane] + phosphatidylethanolamine (1-16:0, 2-18:1) [Golgi membrane]
   Genes: PSD2

821. PS decarboxylase (1-16:1, 2-18:1), Golgi membrane (No1)
   H+ [Golgi membrane] + phosphatidyl-L-serine (1-16:1, 2-18:1) [Golgi membrane] + 0.0052083 prot_P53037 [cytoplasm] → CO2 [Golgi membrane] + phosphatidylethanolamine (1-16:1, 2-18:1) [Golgi membrane]
   Genes: PSD2

822. PS decarboxylase (1-18:0, 2-18:1), Golgi membrane (No1)
   H+ [Golgi membrane] + phosphatidyl-L-serine (1-18:0, 2-18:1) [Golgi membrane] + 0.0052083 prot_P53037 [cytoplasm] → CO2 [Golgi membrane] + phosphatidylethanolamine (1-18:0, 2-18:1) [Golgi membrane]
   Genes: PSD2

823. PS decarboxylase (1-18:1, 2-18:1), Golgi membrane (No1)
   H+ [Golgi membrane] + phosphatidyl-L-serine (1-18:1, 2-18:1) [Golgi membrane] + 0.0052083 prot_P53037 [cytoplasm] → CO2 [Golgi membrane] + phosphatidylethanolamine (1-18:1, 2-18:1) [Golgi membrane]
   Genes: PSD2

824. PS decarboxylase (1-16:0, 2-16:1), vacuolar membrane (No1)
   phosphatidyl-L-serine (1-16:0, 2-16:1) [vacuolar membrane] + H+ [vacuolar membrane] + 0.0052083 prot_P53037 [cytoplasm] → CO2 [vacuolar membrane] + phosphatidylethanolamine (1-16:0, 2-16:1) [vacuolar membrane]
   Genes: PSD2

825. PS decarboxylase (1-16:1, 2-16:1), vacuolar membrane (No1)
   H+ [vacuolar membrane] + phosphatidyl-L-serine (1-16:1, 2-16:1) [vacuolar membrane] + 0.0052083 prot_P53037 [cytoplasm] → CO2 [vacuolar membrane] + phosphatidylethanolamine (1-16:1, 2-16:1) [vacuolar membrane]
   Genes: PSD2

826. PS decarboxylase (1-18:0, 2-16:1), vacuolar membrane (No1)
   H+ [vacuolar membrane] + phosphatidyl-L-serine (1-18:0, 2-16:1) [vacuolar membrane] + 0.0052083 prot_P53037 [cytoplasm] → CO2 [vacuolar membrane] + phosphatidylethanolamine (1-18:0, 2-16:1) [vacuolar membrane]
   Genes: PSD2